Metabolic pathways - Asparagus officinalis (garden asparagus) (part 3 of 13)
KEGG pathway aof01100
Organism: Asparagus officinalis (garden asparagus) (Eukaryotes > Plants > Monocots > Asparagus family)
Genes are placed on KEGG's reference pathway by orthology. The organism may not use every step.
Only part of this genome's gene assignments is listed here.

## Lycopene biosynthesis, geranylgeranyl-PP => lycopene (module M00097, complete in this genome)
(2) Prephytoene diphosphate <=> 15-cis-Phytoene. Prephytoene diphosphate <=> Diphosphate + 15-cis-Phytoene (R04218, EC 2.5.1.32). Catalysed by 15-cis-phytoene synthase: 109831381, 109833102, 109836605, 109850733.
(3) 15-cis-Phytoene <=> 15,9'-dicis-Phytofluene. 15-cis-Phytoene + Plastoquinone <=> 15,9'-dicis-Phytofluene + Plastoquinol (R09653, EC 1.3.5.5). Catalysed by 15-cis-phytoene desaturase: 109848301.
(4) 15,9'-dicis-Phytofluene <=> 9,15,9'-tricis-zeta-Carotene. 15,9'-dicis-Phytofluene + Plastoquinone <=> 9,15,9'-tricis-zeta-Carotene + Plastoquinol (R09654, EC 1.3.5.5). Catalysed by 15-cis-phytoene desaturase: 109848301.
(5) 9,15,9'-tricis-zeta-Carotene <=> 9,9'-dicis-zeta-Carotene (R09655, EC 5.2.1.12). Catalysed by zeta-carotene isomerase: 109823824.
(6) 9,9'-dicis-zeta-Carotene <=> 7,9,9'-tricis-Neurosporene. 9,9'-dicis-zeta-Carotene + Quinone <=> 7,9,9'-tricis-Neurosporene + Hydroquinone (R09656, EC 1.3.5.6). Catalysed by zeta-carotene desaturase: 109833809.
(7) 7,9,9'-tricis-Neurosporene <=> 7,9,7',9'-tetracis-Lycopene. 7,9,9'-tricis-Neurosporene + Quinone <=> 7,9,7',9'-tetracis-Lycopene + Hydroquinone (R09658, EC 1.3.5.6). Catalysed by zeta-carotene desaturase: 109833809.
(8) 7,9,7',9'-tetracis-Lycopene <=> Lycopene (R07512, EC 5.2.1.13). Catalysed by prolycopene isomerase: 109843839.
(9) From the product of step 2: 15-cis-Phytoene <=> all-trans-Phytofluene. Reaction R09692.
(10) all-trans-Phytofluene <=> all-trans-zeta-Carotene. all-trans-Phytofluene + Acceptor <=> all-trans-zeta-Carotene + Reduced acceptor (R04787, EC 1.3.5.5). Catalysed by 15-cis-phytoene desaturase: 109848301.
(11) all-trans-zeta-Carotene <=> all-trans-Neurosporene. all-trans-zeta-Carotene + Reduced acceptor + Oxygen <=> all-trans-Neurosporene + 2 H2O + Acceptor (R04798, EC 1.3.5.6). Catalysed by zeta-carotene desaturase: 109833809.
(12) all-trans-Neurosporene <=> Lycopene. all-trans-Neurosporene + Reduced acceptor + Oxygen <=> Lycopene + Acceptor + 2 H2O (R04800, EC 1.3.5.6). Catalysed by zeta-carotene desaturase: 109833809.

## Photorespiration (module M00532, complete in this genome)
(1) D-Ribulose 1,5-bisphosphate <=> 2-Phosphoglycolate + 3-Phospho-D-glycerate. D-Ribulose 1,5-bisphosphate + Oxygen <=> 3-Phospho-D-glycerate + 2-Phosphoglycolate (R03140, EC 4.1.1.39). Catalysed by ribulose-bisphosphate carboxylase large chain: 109843887, rbcL; ribulose-bisphosphate carboxylase small chain: 109829156, 109829157, 109840441.
(2) 2-Phosphoglycolate <=> Glycolate. 2-Phosphoglycolate + H2O <=> Glycolate + Orthophosphate (R01334, EC 3.1.3.18). Catalysed by phosphoglycolate phosphatase: 109824504, 109830563.
(3) Glycolate + Oxygen <=> Glyoxylate + Hydrogen peroxide (R00475, EC 1.1.3.15). Catalysed by (S)-2-hydroxy-acid oxidase: 109845021, 109848210, 109848597, 109848969.
(4) Hydrogen peroxide => Oxygen. 2 Hydrogen peroxide <=> Oxygen + 2 H2O (R00009, EC 1.11.1.6). Catalysed by catalase: 109824991, 109837240, 109847389.
(5) From the product of step 3: Glyoxylate + L-Glutamate <=> 2-Oxoglutarate + Glycine. Glycine + 2-Oxoglutarate <=> Glyoxylate + L-Glutamate (R00372, EC 2.6.1.4, 2.6.1.44). Catalysed by alanine-glyoxylate transaminase / (R)-3-amino-2-methylpropionate-pyruvate transaminase: 109819957, 109833902, 109850512; alanine-glyoxylate transaminase / serine-glyoxylate transaminase / serine-pyruvate transaminase: 109834444; glutamate--glyoxylate aminotransferase: 109833434.
* Alternative to step 5: Glyoxylate <=> Glycine. L-Alanine + Glyoxylate <=> Pyruvate + Glycine (R00369, EC 2.6.1.44). Catalysed by alanine-glyoxylate transaminase / (R)-3-amino-2-methylpropionate-pyruvate transaminase: 109819957, 109833902, 109850512; alanine-glyoxylate transaminase / serine-glyoxylate transaminase / serine-pyruvate transaminase: 109834444; glutamate--glyoxylate aminotransferase: 109833434.
(6) Glycine <=> L-Serine. 5,10-Methylenetetrahydrofolate + Glycine + H2O <=> Tetrahydrofolate + L-Serine (R00945, EC 2.1.2.1). Catalysed by glycine hydroxymethyltransferase: 109819602, 109823616, 109823664, 109826783, 109830315, 109831518, 109844339.
(7) L-Serine + Glyoxylate <=> Hydroxypyruvate + Glycine (R00588, EC 2.6.1.45). Catalysed by alanine-glyoxylate transaminase / serine-glyoxylate transaminase / serine-pyruvate transaminase: 109834444.
(8) Hydroxypyruvate <=> D-Glycerate. D-Glycerate + NAD+ <=> Hydroxypyruvate + NADH + H+ (R01388, EC 1.1.1.29, 1.1.1.81). Catalysed by glycerate dehydrogenase: 109837681; glyoxylate/hydroxypyruvate reductase: 109838946. Alternatively: D-Glycerate + NADP+ <=> Hydroxypyruvate + NADPH + H+ (R01392, EC 1.1.1.79, 1.1.1.81). Catalysed by glyoxylate/hydroxypyruvate reductase: 109838946; glyoxylate/succinic semialdehyde reductase: 109822457, 109827271.
(9) D-Glycerate <=> 3-Phospho-D-glycerate. ATP + D-Glycerate <=> ADP + 3-Phospho-D-glycerate (R01514, EC 2.7.1.31). Catalysed by D-glycerate 3-kinase: 109822239.
(10) From the product of step 7: Glycine <=> Ammonia. Glycine + Tetrahydrofolate + NAD+ <=> 5,10-Methylenetetrahydrofolate + Ammonia + CO2 + NADH + H+ (R01221, EC 1.4.1.27). Catalysed by glycine cleavage system P protein (glycine dehydrogenase): 109822299; dihydrolipoyl dehydrogenase: 109822343, 109831458, 109848592; glycine cleavage system T protein (aminomethyltransferase): 109844894; glycine cleavage system H protein: 109822323, 109845495.

## Histidine biosynthesis, PRPP => histidine (module M00026, complete in this genome)
(1) 5-Phospho-alpha-D-ribose 1-diphosphate <=> 1-(5-Phospho-D-ribosyl)-ATP. 1-(5-Phospho-D-ribosyl)-ATP + Diphosphate <=> ATP + 5-Phospho-alpha-D-ribose 1-diphosphate (R01071, EC 2.4.2.17). Catalysed by ATP phosphoribosyltransferase: 109821674.
(2) 1-(5-Phospho-D-ribosyl)-ATP <=> Phosphoribosyl-AMP. 1-(5-Phospho-D-ribosyl)-ATP + H2O <=> Phosphoribosyl-AMP + Diphosphate (R04035, EC 3.6.1.31). Catalysed by phosphoribosyl-AMP cyclohydrolase / phosphoribosyl-ATP pyrophosphohydrolase: 109819606, 109823569.
(3) Phosphoribosyl-AMP <=> 5-(5-Phospho-D-ribosylaminoformimino)-1-(5-phosphoribosyl)-imidazole-4-carboxamide. Phosphoribosyl-AMP + H2O <=> 5-(5-Phospho-D-ribosylaminoformimino)-1-(5-phosphoribosyl)-imidazole-4-carboxamide (R04037, EC 3.5.4.19). Catalysed by phosphoribosyl-AMP cyclohydrolase / phosphoribosyl-ATP pyrophosphohydrolase: 109819606, 109823569.
(4) 5-(5-Phospho-D-ribosylaminoformimino)-1-(5-phosphoribosyl)-imidazole-4-carboxamide <=> N-(5'-Phospho-D-1'-ribulosylformimino)-5-amino-1-(5''-phospho-D-ribosyl)-4-imidazolecarboxamide (R04640, EC 5.3.1.16). Catalysed by phosphoribosylformimino-5-aminoimidazole carboxamide ribotide isomerase: 109819750, 109838776.
(5) N-(5'-Phospho-D-1'-ribulosylformimino)-5-amino-1-(5''-phospho-D-ribosyl)-4-imidazolecarboxamide <=> D-erythro-1-(Imidazol-4-yl)glycerol 3-phosphate. N-(5'-Phospho-D-1'-ribulosylformimino)-5-amino-1-(5''-phospho-D-ribosyl)-4-imidazolecarboxamide + L-Glutamine <=> D-erythro-1-(Imidazol-4-yl)glycerol 3-phosphate + 1-(5'-Phosphoribosyl)-5-amino-4-imidazolecarboxamide + L-Glutamate (R04558, EC 4.3.2.10). Catalysed by imidazole glycerol-phosphate synthase: 109819570.
(6) D-erythro-1-(Imidazol-4-yl)glycerol 3-phosphate <=> 3-(Imidazol-4-yl)-2-oxopropyl phosphate. D-erythro-1-(Imidazol-4-yl)glycerol 3-phosphate <=> 3-(Imidazol-4-yl)-2-oxopropyl phosphate + H2O (R03457, EC 4.2.1.19). Catalysed by imidazoleglycerol-phosphate dehydratase: 109830236.
(7) 3-(Imidazol-4-yl)-2-oxopropyl phosphate <=> L-Histidinol phosphate. L-Histidinol phosphate + 2-Oxoglutarate <=> 3-(Imidazol-4-yl)-2-oxopropyl phosphate + L-Glutamate (R03243, EC 2.6.1.9). Catalysed by histidinol-phosphate aminotransferase: 109819916, 109821861.
(8) L-Histidinol phosphate <=> L-Histidinol. L-Histidinol phosphate + H2O <=> L-Histidinol + Orthophosphate (R03013, EC 3.1.3.15). Catalysed by inositol-phosphate phosphatase / L-galactose 1-phosphate phosphatase / histidinol-phosphatase: 109828921, 109844836.
(9) L-Histidinol <=> L-Histidinal. L-Histidinol + NAD+ <=> L-Histidinal + NADH + H+ (R03012, EC 1.1.1.23). Catalysed by histidinol dehydrogenase: 109830203, 109850157.
(10) L-Histidinal <=> L-Histidine. L-Histidinal + H2O + NAD+ <=> L-Histidine + NADH + H+ (R01163, EC 1.1.1.23). Catalysed by histidinol dehydrogenase: 109830203, 109850157.

## De novo purine biosynthesis, PRPP + glutamine => IMP (module M00048, complete in this genome)
(1) 5-Phospho-alpha-D-ribose 1-diphosphate + L-Glutamine <=> 5-Phosphoribosylamine. 5-Phosphoribosylamine + Diphosphate + L-Glutamate <=> L-Glutamine + 5-Phospho-alpha-D-ribose 1-diphosphate + H2O (R01072, EC 2.4.2.14). Catalysed by amidophosphoribosyltransferase: 109826451, 109839090.
(2) 5-Phosphoribosylamine <=> 5'-Phosphoribosylglycinamide. ATP + 5-Phosphoribosylamine + Glycine <=> ADP + Orthophosphate + 5'-Phosphoribosylglycinamide (R04144, EC 6.3.4.13). Catalysed by phosphoribosylamine---glycine ligase: 109824095.
(3) 5'-Phosphoribosylglycinamide <=> 5'-Phosphoribosyl-N-formylglycinamide. 10-Formyltetrahydrofolate + 5'-Phosphoribosylglycinamide <=> Tetrahydrofolate + 5'-Phosphoribosyl-N-formylglycinamide (R04325, EC 2.1.2.2). Catalysed by phosphoribosylglycinamide formyltransferase: 109822998, 109829022, 109846697.
(4) 5'-Phosphoribosyl-N-formylglycinamide <=> 2-(Formamido)-N1-(5'-phosphoribosyl)acetamidine. ATP + 5'-Phosphoribosyl-N-formylglycinamide + L-Glutamine + H2O <=> ADP + Orthophosphate + 2-(Formamido)-N1-(5'-phosphoribosyl)acetamidine + L-Glutamate (R04463, EC 6.3.5.3). Catalysed by phosphoribosylformylglycinamidine synthase: 109825822.
(5) 2-(Formamido)-N1-(5'-phosphoribosyl)acetamidine <=> Aminoimidazole ribotide. ATP + 2-(Formamido)-N1-(5'-phosphoribosyl)acetamidine <=> ADP + Orthophosphate + Aminoimidazole ribotide (R04208, EC 6.3.3.1). Catalysed by phosphoribosylformylglycinamidine cyclo-ligase: 109828320.
(6) Aminoimidazole ribotide <=> 5-Carboxyamino-1-(5-phospho-D-ribosyl)imidazole. Reaction R07404.
(7) 5-Carboxyamino-1-(5-phospho-D-ribosyl)imidazole <=> 1-(5-Phospho-D-ribosyl)-5-amino-4-imidazolecarboxylate. Reaction R07405.
* Alternative to steps 6-7: Aminoimidazole ribotide <=> 1-(5-Phospho-D-ribosyl)-5-amino-4-imidazolecarboxylate. 1-(5-Phospho-D-ribosyl)-5-amino-4-imidazolecarboxylate <=> Aminoimidazole ribotide + CO2 (R04209, EC 4.1.1.21). Catalysed by phosphoribosylaminoimidazole carboxylase: 109824587.
(8) 1-(5-Phospho-D-ribosyl)-5-amino-4-imidazolecarboxylate <=> 1-(5'-Phosphoribosyl)-5-amino-4-(N-succinocarboxamide)-imidazole. ATP + 1-(5-Phospho-D-ribosyl)-5-amino-4-imidazolecarboxylate + L-Aspartate <=> ADP + Orthophosphate + 1-(5'-Phosphoribosyl)-5-amino-4-(N-succinocarboxamide)-imidazole (R04591, EC 6.3.2.6). Catalysed by phosphoribosylaminoimidazole-succinocarboxamide synthase: 109824755, 109832811.
(9) 1-(5'-Phosphoribosyl)-5-amino-4-(N-succinocarboxamide)-imidazole <=> 1-(5'-Phosphoribosyl)-5-amino-4-imidazolecarboxamide. 1-(5'-Phosphoribosyl)-5-amino-4-(N-succinocarboxamide)-imidazole <=> Fumarate + 1-(5'-Phosphoribosyl)-5-amino-4-imidazolecarboxamide (R04559, EC 4.3.2.2). Catalysed by adenylosuccinate lyase: 109826187, 109828005, 109845813, 109845841, 109845845, 109845850, 109845940, 109846021.
(10) 1-(5'-Phosphoribosyl)-5-amino-4-imidazolecarboxamide <=> 1-(5'-Phosphoribosyl)-5-formamido-4-imidazolecarboxamide. 10-Formyltetrahydrofolate + 1-(5'-Phosphoribosyl)-5-amino-4-imidazolecarboxamide <=> Tetrahydrofolate + 1-(5'-Phosphoribosyl)-5-formamido-4-imidazolecarboxamide (R04560, EC 2.1.2.3). Catalysed by phosphoribosylaminoimidazolecarboxamide formyltransferase / IMP cyclohydrolase: 109820129, 109845059.
(11) 1-(5'-Phosphoribosyl)-5-formamido-4-imidazolecarboxamide <=> IMP. IMP + H2O <=> 1-(5'-Phosphoribosyl)-5-formamido-4-imidazolecarboxamide (R01127, EC 3.5.4.10). Catalysed by phosphoribosylaminoimidazolecarboxamide formyltransferase / IMP cyclohydrolase: 109820129, 109845059.

## Methionine salvage pathway (module M00034, complete in this genome)
(1) L-Methionine <=> S-Adenosyl-L-methionine. Orthophosphate + Diphosphate + S-Adenosyl-L-methionine <=> ATP + L-Methionine + H2O (R00177, EC 2.5.1.6). Catalysed by S-adenosylmethionine synthetase: 109831931, 109848425.
(2) S-Adenosyl-L-methionine <=> S-Adenosylmethioninamine. S-Adenosyl-L-methionine + H+ <=> S-Adenosylmethioninamine + CO2 (R00178, EC 4.1.1.50). Catalysed by S-adenosylmethionine decarboxylase: 109831376, 109840532, 109841295, 109845038.
(3) S-Adenosylmethioninamine <=> 5'-Methylthioadenosine. S-Adenosylmethioninamine + Putrescine <=> 5'-Methylthioadenosine + Spermidine (R01920, EC 2.5.1.16). Catalysed by spermidine synthase: 109840750, 109847455, 109848832, 109849120.
(4) 5'-Methylthioadenosine <=> 5-Methylthio-D-ribose. 5'-Methylthioadenosine + H2O <=> Adenine + 5-Methylthio-D-ribose (R01401, EC 3.2.2.16). Catalysed by 5'-methylthioadenosine nucleosidase: 109819449.
(5) 5-Methylthio-D-ribose <=> S-Methyl-5-thio-D-ribose 1-phosphate. ATP + 5-Methylthio-D-ribose <=> ADP + S-Methyl-5-thio-D-ribose 1-phosphate (R04143, EC 2.7.1.100). Catalysed by 5-methylthioribose kinase: 109841089.
(6) S-Methyl-5-thio-D-ribose 1-phosphate <=> S-Methyl-5-thio-D-ribulose 1-phosphate (R04420, EC 5.3.1.23). Catalysed by methylthioribose-1-phosphate isomerase: 109823952.
(7) S-Methyl-5-thio-D-ribulose 1-phosphate <=> 2,3-Diketo-5-methylthiopentyl-1-phosphate. S-Methyl-5-thio-D-ribulose 1-phosphate <=> 2,3-Diketo-5-methylthiopentyl-1-phosphate + H2O (R07392, EC 4.2.1.109). Catalysed by methylthioribulose 1-phosphate dehydratase / enolase-phosphatase E1: 109823960, 109830777.
(8) 2,3-Diketo-5-methylthiopentyl-1-phosphate <=> 2-Hydroxy-3-keto-5-methylthiopentenyl-1-phosphate. Reaction R07393.
(9) 2-Hydroxy-3-keto-5-methylthiopentenyl-1-phosphate <=> 1,2-Dihydroxy-5-(methylthio)pent-1-en-3-one. Reaction R07394.
* Alternative to steps 8-9: 2,3-Diketo-5-methylthiopentyl-1-phosphate <=> 1,2-Dihydroxy-5-(methylthio)pent-1-en-3-one. 2,3-Diketo-5-methylthiopentyl-1-phosphate + H2O <=> 1,2-Dihydroxy-5-(methylthio)pent-1-en-3-one + Orthophosphate (R07395, EC 3.1.3.77). Catalysed by methylthioribulose 1-phosphate dehydratase / enolase-phosphatase E1: 109823960, 109830777.
(10) 1,2-Dihydroxy-5-(methylthio)pent-1-en-3-one <=> 4-Methylthio-2-oxobutanoic acid. 1,2-Dihydroxy-5-(methylthio)pent-1-en-3-one + Oxygen <=> 4-Methylthio-2-oxobutanoic acid + Formate (R07364, EC 1.13.11.54). Catalysed by 1,2-dihydroxy-3-keto-5-methylthiopentene dioxygenase: 109820095, 109823326, 109831112, 109835359, 109835361.
(11) 4-Methylthio-2-oxobutanoic acid => L-Methionine. 4-Methylthio-2-oxobutanoic acid + L-Glutamate <=> L-Methionine + 2-Oxoglutarate (R07396, EC 2.6.1.5). Catalysed by tyrosine aminotransferase: 109822122, 109823294, 109829210, 109829667, 109840566, 109840572. Alternatively: L-Glutamine + 4-Methylthio-2-oxobutanoic acid <=> 2-Oxoglutaramate + L-Methionine (R12507, EC 2.6.1.117). Catalysed by L-glutamine---4-(methylsulfanyl)-2-oxobutanoate aminotransferase: 109851579.

## Phylloquinone biosynthesis, chorismate (+ phytyl-PP) => phylloquinol (module M00932, complete in this genome)
(1) Chorismate <=> Isochorismate (R01717, EC 5.4.4.2). Catalysed by menaquinone-specific isochorismate synthase: 109820561; isochorismate synthase / 2-succinyl-5-enolpyruvyl-6-hydroxy-3-cyclohexene-1-carboxylate synthase / 2-succinyl-6-hydroxy-2,4-cyclohexadiene-1-carboxylate synthase / o-succinylbenzoate synthase: 109840254.
(2) Isochorismate <=> 2-Succinyl-5-enolpyruvyl-6-hydroxy-3-cyclohexene-1-carboxylate. Isochorismate + 2-Oxoglutarate <=> 2-Succinyl-5-enolpyruvyl-6-hydroxy-3-cyclohexene-1-carboxylate + CO2 (R08165, EC 2.2.1.9). Catalysed by isochorismate synthase / 2-succinyl-5-enolpyruvyl-6-hydroxy-3-cyclohexene-1-carboxylate synthase / 2-succinyl-6-hydroxy-2,4-cyclohexadiene-1-carboxylate synthase / o-succinylbenzoate synthase: 109840254.
(3) 2-Succinyl-5-enolpyruvyl-6-hydroxy-3-cyclohexene-1-carboxylate <=> (1R,6R)-6-Hydroxy-2-succinylcyclohexa-2,4-diene-1-carboxylate. 2-Succinyl-5-enolpyruvyl-6-hydroxy-3-cyclohexene-1-carboxylate <=> (1R,6R)-6-Hydroxy-2-succinylcyclohexa-2,4-diene-1-carboxylate + Pyruvate (R08166, EC 4.2.99.20). Catalysed by isochorismate synthase / 2-succinyl-5-enolpyruvyl-6-hydroxy-3-cyclohexene-1-carboxylate synthase / 2-succinyl-6-hydroxy-2,4-cyclohexadiene-1-carboxylate synthase / o-succinylbenzoate synthase: 109840254.
(4) (1R,6R)-6-Hydroxy-2-succinylcyclohexa-2,4-diene-1-carboxylate <=> 2-Succinylbenzoate. 2-Succinylbenzoate + H2O <=> (1R,6R)-6-Hydroxy-2-succinylcyclohexa-2,4-diene-1-carboxylate (R04031, EC 4.2.1.113). Catalysed by isochorismate synthase / 2-succinyl-5-enolpyruvyl-6-hydroxy-3-cyclohexene-1-carboxylate synthase / 2-succinyl-6-hydroxy-2,4-cyclohexadiene-1-carboxylate synthase / o-succinylbenzoate synthase: 109840254.
(5) 2-Succinylbenzoate <=> 2-Succinylbenzoyl-CoA. ATP + 2-Succinylbenzoate + CoA <=> AMP + Diphosphate + 2-Succinylbenzoyl-CoA (R04030, EC 6.2.1.26). Catalysed by o-succinylbenzoate---CoA ligase: 109845137.
(6) 2-Succinylbenzoyl-CoA <=> 1,4-Dihydroxy-2-naphthoyl-CoA. 2-Succinylbenzoyl-CoA <=> 1,4-Dihydroxy-2-naphthoyl-CoA + H2O (R07263, EC 4.1.3.36). Catalysed by naphthoate synthase: 109841847.
(7) 1,4-Dihydroxy-2-naphthoyl-CoA <=> 1,4-Dihydroxy-2-naphthoate. 1,4-Dihydroxy-2-naphthoyl-CoA + H2O <=> 1,4-Dihydroxy-2-naphthoate + CoA (R07262, EC 3.1.2.28). Catalysed by 1,4-dihydroxy-2-naphthoyl-CoA hydrolase: 109833729, 109841253.
(8) 1,4-Dihydroxy-2-naphthoate <=> 2-Carboxy-1,4-naphthoquinone. Reaction R12254.
(9) 2-Carboxy-1,4-naphthoquinone + Phytyl diphosphate <=> 2-Phytyl-1,4-naphthoquinone. Phytyl diphosphate + 2-Carboxy-1,4-naphthoquinone <=> 2-Phytyl-1,4-naphthoquinone + Diphosphate + CO2 (R12255, EC 2.5.1.130). Catalysed by 2-carboxy-1,4-naphthoquinone phytyltransferase: 109835033.
(10) 2-Phytyl-1,4-naphthoquinone <=> Demethylphylloquinol. 2-Phytyl-1,4-naphthoquinone + NADPH + H+ <=> Demethylphylloquinol + NADP+ (R11061, EC 1.6.5.12). Catalysed by demethylphylloquinone reductase: 109832866.
(11) Demethylphylloquinol <=> Phylloquinol. Demethylphylloquinol + S-Adenosyl-L-methionine <=> Phylloquinol + S-Adenosyl-L-homocysteine (R04994, EC 2.1.1.329). Catalysed by demethylphylloquinol methyltransferase: 109828899.

## Riboflavin biosynthesis, plants and bacteria, GTP => riboflavin/FMN/FAD (module M00125, complete in this genome)
(1) GTP <=> 2,5-Diamino-6-(5-phospho-D-ribosylamino)pyrimidin-4(3H)-one. GTP + 4 H2O <=> Formate + 2,5-Diamino-6-(5-phospho-D-ribosylamino)pyrimidin-4(3H)-one + 2 Orthophosphate (R00425, EC 3.5.4.25). Catalysed by 3,4-dihydroxy 2-butanone 4-phosphate synthase / GTP cyclohydrolase II: 109829901, 109832790.
(2) 2,5-Diamino-6-(5-phospho-D-ribosylamino)pyrimidin-4(3H)-one <=> 5-Amino-6-(5'-phosphoribosylamino)uracil. 2,5-Diamino-6-(5-phospho-D-ribosylamino)pyrimidin-4(3H)-one + H2O <=> 5-Amino-6-(5'-phosphoribosylamino)uracil + Ammonia (R03459, EC 3.5.4.26). Catalysed by diaminohydroxyphosphoribosylaminopyrimidine deaminase / 5-amino-6-(5-phosphoribosylamino)uracil reductase: 109822157, 109833166.
(3) 5-Amino-6-(5'-phosphoribosylamino)uracil <=> 5-Amino-6-(5'-phospho-D-ribitylamino)uracil. 5-Amino-6-(5'-phospho-D-ribitylamino)uracil + NADP+ <=> 5-Amino-6-(5'-phosphoribosylamino)uracil + NADPH + H+ (R03458, EC 1.1.1.193). Catalysed by diaminohydroxyphosphoribosylaminopyrimidine deaminase / 5-amino-6-(5-phosphoribosylamino)uracil reductase: 109822157, 109833166.
(4) 5-Amino-6-(5'-phospho-D-ribitylamino)uracil <=> 5-Amino-6-(1-D-ribitylamino)uracil. 5-Amino-6-(5'-phospho-D-ribitylamino)uracil + H2O <=> 5-Amino-6-(1-D-ribitylamino)uracil + Orthophosphate (R07280, EC 3.1.3.104). Catalysed by FMN hydrolase / 5-amino-6-(5-phospho-D-ribitylamino)uracil phosphatase: 109830548; 5-amino-6-(5-phospho-D-ribitylamino)uracil phosphatase: 109819571.
(5) New starting compound: D-Ribulose 5-phosphate <=> L-3,4-Dihydroxybutan-2-one 4-phosphate. D-Ribulose 5-phosphate <=> L-3,4-Dihydroxybutan-2-one 4-phosphate + Formate (R07281, EC 4.1.99.12). Catalysed by 3,4-dihydroxy 2-butanone 4-phosphate synthase / GTP cyclohydrolase II: 109829901, 109832790.
(6) 5-Amino-6-(1-D-ribitylamino)uracil + L-3,4-Dihydroxybutan-2-one 4-phosphate <=> 6,7-Dimethyl-8-(D-ribityl)lumazine. 5-Amino-6-(1-D-ribitylamino)uracil + L-3,4-Dihydroxybutan-2-one 4-phosphate <=> 6,7-Dimethyl-8-(D-ribityl)lumazine + 2 H2O + Orthophosphate (R04457, EC 2.5.1.78). Catalysed by 6,7-dimethyl-8-ribityllumazine synthase: 109827279, 109830171.
(7) 6,7-Dimethyl-8-(D-ribityl)lumazine <=> Riboflavin. 2 6,7-Dimethyl-8-(D-ribityl)lumazine <=> Riboflavin + 5-Amino-6-(1-D-ribitylamino)uracil (R00066, EC 2.5.1.9). Catalysed by riboflavin synthase: 109840019.
(8) Riboflavin <=> FMN. ATP + Riboflavin <=> ADP + FMN (R00549, EC 2.7.1.26). Catalysed by riboflavin kinase / FMN hydrolase: 109836442.
(9) FMN <=> FAD. ATP + FMN <=> Diphosphate + FAD (R00161, EC 2.7.7.2). Catalysed by FAD synthetase: 109839584.

## Leucine degradation, leucine => acetoacetate + acetyl-CoA (module M00036, complete in this genome)
(1) L-Leucine <=> 4-Methyl-2-oxopentanoate. L-Leucine + 2-Oxoglutarate <=> 4-Methyl-2-oxopentanoate + L-Glutamate (R01090, EC 2.6.1.42). Catalysed by branched-chain amino acid aminotransferase: 109822828, 109834311, 109851322.
(2) 4-Methyl-2-oxopentanoate + Enzyme N6-(lipoyl)lysine => [Dihydrolipoyllysine-residue (2-methylpropanoyl)transferase] S-(3-methylbutanoyl)dihydrolipoyllysine. 4-Methyl-2-oxopentanoate + Thiamin diphosphate <=> 3-Methyl-1-hydroxybutyl-ThPP + CO2 (R07601, EC 1.2.4.4). Catalysed by 2-oxoisovalerate dehydrogenase E1 component subunit alpha: 109824176; 2-oxoisovalerate dehydrogenase E1 component subunit beta: 109832959. Then: 3-Methyl-1-hydroxybutyl-ThPP + Enzyme N6-(lipoyl)lysine <=> [Dihydrolipoyllysine-residue (2-methylpropanoyl)transferase] S-(3-methylbutanoyl)dihydrolipoyllysine + Thiamin diphosphate (R07602, EC 1.2.4.4). Catalysed by 2-oxoisovalerate dehydrogenase E1 component subunit alpha: 109824176; 2-oxoisovalerate dehydrogenase E1 component subunit beta: 109832959.
(3) [Dihydrolipoyllysine-residue (2-methylpropanoyl)transferase] S-(3-methylbutanoyl)dihydrolipoyllysine <=> 3-Methylbutanoyl-CoA + Enzyme N6-(dihydrolipoyl)lysine. 3-Methylbutanoyl-CoA + Enzyme N6-(dihydrolipoyl)lysine <=> CoA + [Dihydrolipoyllysine-residue (2-methylpropanoyl)transferase] S-(3-methylbutanoyl)dihydrolipoyllysine (R04097, EC 2.3.1.168). Catalysed by 2-oxoisovalerate dehydrogenase E2 component (dihydrolipoyl transacylase): 109847112.
(4) Enzyme N6-(dihydrolipoyl)lysine <=> Enzyme N6-(lipoyl)lysine. Reaction R07618 (109822343, 109831458, 109848592), as in step 6 of module M00009.
(5) From the product of step 3: 3-Methylbutanoyl-CoA <=> 3-Methylcrotonyl-CoA. 3-Methylbutanoyl-CoA + FAD <=> 3-Methylcrotonyl-CoA + FADH2 (R04095, EC 1.3.8.4, 1.3.8.7). Catalysed by acyl-CoA dehydrogenase: 109842748; isovaleryl-CoA dehydrogenase: 109841402.
(6) 3-Methylcrotonyl-CoA <=> 3-Methylglutaconyl-CoA. ATP + 3-Methylcrotonyl-CoA + HCO3- <=> ADP + Orthophosphate + 3-Methylglutaconyl-CoA (R04138, EC 6.4.1.4). Catalysed by 3-methylcrotonyl-CoA carboxylase alpha subunit: 109832997; 3-methylcrotonyl-CoA carboxylase beta subunit: 109849978.
(7) 3-Methylglutaconyl-CoA <=> (S)-3-Hydroxy-3-methylglutaryl-CoA. (S)-3-Hydroxy-3-methylglutaryl-CoA <=> 3-Methylglutaconyl-CoA + H2O (R02085, EC 4.2.1.18). Catalysed by methylglutaconyl-CoA hydratase: 109839190.
(8) (S)-3-Hydroxy-3-methylglutaryl-CoA <=> Acetoacetate. (S)-3-Hydroxy-3-methylglutaryl-CoA <=> Acetyl-CoA + Acetoacetate (R01360, EC 4.1.3.4). Catalysed by hydroxymethylglutaryl-CoA lyase: 109819578, 109827888, 109831702.

## C5 isoprenoid biosynthesis, non-mevalonate pathway (module M00096, complete in this genome)
(1) D-Glyceraldehyde 3-phosphate + Pyruvate <=> 1-Deoxy-D-xylulose 5-phosphate. Pyruvate + D-Glyceraldehyde 3-phosphate <=> 1-Deoxy-D-xylulose 5-phosphate + CO2 (R05636, EC 2.2.1.7). Catalysed by 1-deoxy-D-xylulose-5-phosphate synthase: 109828565, 109833845, 109847072, 109849510.
(2) 1-Deoxy-D-xylulose 5-phosphate <=> 2-C-Methyl-D-erythritol 4-phosphate. 2-C-Methyl-D-erythritol 4-phosphate + NADP+ <=> 1-Deoxy-D-xylulose 5-phosphate + NADPH + H+ (R05688, EC 1.1.1.267). Catalysed by 1-deoxy-D-xylulose-5-phosphate reductoisomerase: 109828986.
(3) 2-C-Methyl-D-erythritol 4-phosphate <=> 4-(Cytidine 5'-diphospho)-2-C-methyl-D-erythritol. 2-C-Methyl-D-erythritol 4-phosphate + CTP <=> 4-(Cytidine 5'-diphospho)-2-C-methyl-D-erythritol + Diphosphate (R05633, EC 2.7.7.60). Catalysed by 2-C-methyl-D-erythritol 4-phosphate cytidylyltransferase: 109837943.
(4) 4-(Cytidine 5'-diphospho)-2-C-methyl-D-erythritol <=> 2-Phospho-4-(cytidine 5'-diphospho)-2-C-methyl-D-erythritol. 4-(Cytidine 5'-diphospho)-2-C-methyl-D-erythritol + ATP <=> 2-Phospho-4-(cytidine 5'-diphospho)-2-C-methyl-D-erythritol + ADP (R05634, EC 2.7.1.148). Catalysed by 4-diphosphocytidyl-2-C-methyl-D-erythritol kinase: 109843730.
(5) 2-Phospho-4-(cytidine 5'-diphospho)-2-C-methyl-D-erythritol <=> 2-C-Methyl-D-erythritol 2,4-cyclodiphosphate. 2-Phospho-4-(cytidine 5'-diphospho)-2-C-methyl-D-erythritol <=> 2-C-Methyl-D-erythritol 2,4-cyclodiphosphate + CMP (R05637, EC 4.6.1.12). Catalysed by 2-C-methyl-D-erythritol 2,4-cyclodiphosphate synthase: 109827065.
(6) 2-C-Methyl-D-erythritol 2,4-cyclodiphosphate <=> 1-Hydroxy-2-methyl-2-butenyl 4-diphosphate. 2-C-Methyl-D-erythritol 2,4-cyclodiphosphate + 2 Reduced ferredoxin <=> 1-Hydroxy-2-methyl-2-butenyl 4-diphosphate + H2O + 2 Oxidized ferredoxin (R08689, EC 1.17.7.1). Catalysed by (E)-4-hydroxy-3-methylbut-2-enyl-diphosphate synthase: 109847324. Alternatively: 1-Hydroxy-2-methyl-2-butenyl 4-diphosphate + H2O + Oxidized flavodoxin <=> 2-C-Methyl-D-erythritol 2,4-cyclodiphosphate + Reduced flavodoxin (R10859, EC 1.17.7.3). Catalysed by (E)-4-hydroxy-3-methylbut-2-enyl-diphosphate synthase: 109847324.
(7) 1-Hydroxy-2-methyl-2-butenyl 4-diphosphate <=> Isopentenyl diphosphate. 1-Hydroxy-2-methyl-2-butenyl 4-diphosphate + 2 Reduced ferredoxin + 2 H+ <=> Isopentenyl diphosphate + 2 Oxidized ferredoxin + H2O (R05884, EC 1.17.7.4). Catalysed by 4-hydroxy-3-methylbut-2-en-1-yl diphosphate reductase: 109819634.
(8) Isopentenyl diphosphate <=> Dimethylallyl diphosphate (R01123, EC 5.3.3.2). Catalysed by isopentenyl-diphosphate Delta-isomerase: 109824699, 109830468.

## Lysine biosynthesis, DAP aminotransferase pathway, aspartate => lysine (module M00527, complete in this genome)
(1) L-Aspartate <=> 4-Phospho-L-aspartate. ATP + L-Aspartate <=> ADP + 4-Phospho-L-aspartate (R00480, EC 2.7.2.4). Catalysed by aspartate kinase: 109823820, 109824940; bifunctional aspartokinase / homoserine dehydrogenase 1: 109842972, 109850085.
(2) 4-Phospho-L-aspartate <=> L-Aspartate 4-semialdehyde. L-Aspartate 4-semialdehyde + Orthophosphate + NADP+ <=> 4-Phospho-L-aspartate + NADPH + H+ (R02291, EC 1.2.1.11). Catalysed by aspartate-semialdehyde dehydrogenase: 109847724.
(3) L-Aspartate 4-semialdehyde <=> (2S,4S)-4-Hydroxy-2,3,4,5-tetrahydrodipicolinate. L-Aspartate 4-semialdehyde + Pyruvate <=> (2S,4S)-4-Hydroxy-2,3,4,5-tetrahydrodipicolinate + H2O (R10147, EC 4.3.3.7). Catalysed by 4-hydroxy-tetrahydrodipicolinate synthase: 109822009, 109826098, 109837941.
(4) (2S,4S)-4-Hydroxy-2,3,4,5-tetrahydrodipicolinate <=> 2,3,4,5-Tetrahydrodipicolinate. 2,3,4,5-Tetrahydrodipicolinate + NAD+ + H2O <=> (2S,4S)-4-Hydroxy-2,3,4,5-tetrahydrodipicolinate + NADH + H+ (R04198, EC 1.17.1.8). Catalysed by 4-hydroxy-tetrahydrodipicolinate reductase: 109836869. Alternatively: 2,3,4,5-Tetrahydrodipicolinate + NADP+ + H2O <=> (2S,4S)-4-Hydroxy-2,3,4,5-tetrahydrodipicolinate + NADPH + H+ (R04199, EC 1.17.1.8). Catalysed by 4-hydroxy-tetrahydrodipicolinate reductase: 109836869.
(5) 2,3,4,5-Tetrahydrodipicolinate <=> LL-2,6-Diaminoheptanedioate. LL-2,6-Diaminoheptanedioate + 2-Oxoglutarate <=> 2,3,4,5-Tetrahydrodipicolinate + L-Glutamate + H2O (R07613, EC 2.6.1.83). Catalysed by LL-diaminopimelate aminotransferase: 109831448, 109832239, 109851350.
(6) LL-2,6-Diaminoheptanedioate <=> meso-2,6-Diaminoheptanedioate (R02735, EC 5.1.1.7). Catalysed by diaminopimelate epimerase: 109819887.
(7) meso-2,6-Diaminoheptanedioate <=> L-Lysine. meso-2,6-Diaminoheptanedioate <=> L-Lysine + CO2 (R00451, EC 4.1.1.20). Catalysed by diaminopimelate decarboxylase: 109833793.

## Deoxyribonucleotide biosynthesis, ADP/GDP/CDP/UDP => dATP/dGTP/dCTP/dUTP (module M00053, complete in this genome)
(1) ADP <=> dADP. dADP + Thioredoxin disulfide + H2O <=> Thioredoxin + ADP (R02017, EC 1.17.4.1). Catalysed by ribonucleoside-diphosphate reductase subunit M1: 109833689, 109836553; ribonucleoside-diphosphate reductase subunit M2: 109830553, 109830571.
